AGORA2 Escherichia coli 2871950: Glyoxylate and dicarboxylate metabolism
Organism: Escherichia coli 2871950
20 reactions and 36 genes.

- 2-Hydroxy-3-oxoadipate + CO2 <=> 2-Oxoglutarate + glyoxylate + H+ in the cytosol. 2-Hydroxy-3-oxoadipate glyoxylate-lyase (carboxylating), encoded by EC2871950_RS12760.
- 2 glyoxylate + H+ => 2-Hydroxy-3-oxopropanoate + CO2 in the cytosol. glyoxalate carboligase (EC 4.1.1.47), encoded by EC2871950_RS02625 or WP_001704856.1.
- 3-hydroxypyruvate <=> 2-Hydroxy-3-oxopropanoate in the cytosol. hydroxypyruvate isomerase (EC 5.3.1.22), encoded by EC2871950_RS15395.
- 2-Hydroxy-3-oxopropanoate + H+ + NADH => D-glycerate + NAD+ in the cytosol. tartronate semialdehyde reductase irreversible, encoded by (EC2871950_RS17935 or WP_024168468.1) or (EC2871950_RS17935 or WP_024168468.1).
- ATP + D-glycerate => D-Glycerate 2-phosphate + ADP + H+ in the cytosol. Glycerate Kinase (EC 2.7.1.165, 2.7.1.31), encoded by EC2871950_RS13825 or WP_000789751.1 or EC2871950_RS08925.
- 2-Hydroxy-3-oxopropanoate + H+ + NADPH <=> D-glycerate + NADP+ in the cytosol. tartronate semialdehyde reductase, NADP (EC 1.1.1.60), encoded by (EC2871950_RS17935 or WP_024168468.1) or (EC2871950_RS17935 or WP_024168468.1).
- glyoxylate + H2O + NAD+ => 2 H+ + NADH + oxalate(2-) in the cytosol. Glyoxylate Oxidase, encoded by WP_000153502.1 or WP_000183980.1 or WP_001706467.1.
- CoA + H+ + L-malate <=> Acetyl-CoA + glyoxylate + H2O in the cytosol. Glyoxylate synthase, reversible (EC 2.3.3.9), encoded by 1116032.3.3387_45.peg or 1116032.3.4509_44.peg.
- Formate + NAD+ => CO2 + NADH in the cytosol. Formate Dehydrogenase (EC 1.2.1.2), encoded by EC2871950_RS07990 or (EC2871950_RS07980 or EC2871950_RS07975) or EC2871950_RS07985 or EC2871950_RS08125 or (EC2871950_RS22165 or EC2871950_RS22170) or EC2871950_RS22155 or EC2871950_RS22160 or EC2871950_RS22175.
- Formamide <=> hydrogen cyanide + H2O in the cytosol. Formamide hydro-lyase, encoded by WP_001199390.1.
- H+ + (S)-lactaldehyde + NADH <=> (S)-propane-1,2-diol + NAD+ in the cytosol. lacaldehyde reductase (S-propane-1,2-diol forming) (EC 1.1.1.77), encoded by (WP_000013588.1 or EC2871950_RS15730) or (EC2871950_RS15730 or WP_000013588.1).
- 2-phosphonatoglycolate(3-) + H2O => glycolate + phosphate in the cytosol. Phosphoglycolate Phosphatase (EC 3.1.3.18), encoded by EC2871950_RS19255 or WP_000032691.1.
- glycolate + O2 => glyoxylate + Hydrogen peroxide in the cytosol. Glycolate oxidase (EC 1.1.3.15), encoded by WP_000026117.1 or (EC2871950_RS17195 and unknown gene).
- glycolate + Ubiquinone-8 => glyoxylate + Ubiquinol-8 in the cytosol. Glycolate oxidase (EC 1.1.3.15), encoded by EC2871950_RS17185 and EC2871950_RS17190 and EC2871950_RS17195.
- glycolate + Menaquinone 8 => glyoxylate + Menaquinol 8 in the cytosol. Glycolate oxidase (EC 1.1.3.15), encoded by EC2871950_RS17195 and EC2871950_RS17190 and EC2871950_RS17185.
- 2-Demethylmenaquinone 8 + glycolate => 2-Demethylmenaquinol 8 + glyoxylate in the cytosol. Glycolate oxidase (EC 1.1.3.15), encoded by EC2871950_RS17190 and EC2871950_RS17185 and EC2871950_RS17195.
- H+ + L-tartrate => CO2 + D-glycerate in the cytosol. (R,R)-tartrate carboxy-lyase (D-glycerate-forming), irreversible, encoded by EC2871950_RS09920 and EC2871950_RS09920.
- L-tartrate => H2O + Oxaloacetate in the cytosol. L(+)-tartrate dehydratase (EC 4.2.1.32), encoded by EC2871950_RS17620 or EC2871950_RS17615.
- NAD+ + L-tartrate <=> H+ + NADH + Oxaloglycolate in the cytosol. tartrate dehydrogenase (EC 1.1.1.93), encoded by (EC2871950_RS09920 and EC2871950_RS09920) or EC2871950_RS09920.
- NAD+ + meso-Tartrate <=> H+ + NADH + Oxaloglycolate in the cytosol. meso-Tartaric acid:NAD+ oxidoreductase (EC 1.1.1.93), encoded by (EC2871950_RS09920 and EC2871950_RS09920) or EC2871950_RS09920.

Genes: EC2871950_RS12760, EC2871950_RS07990, EC2871950_RS07980, EC2871950_RS07975, EC2871950_RS07985, EC2871950_RS08125, EC2871950_RS22165, EC2871950_RS22170, EC2871950_RS22155, EC2871950_RS22160, EC2871950_RS22175, WP_001199390.1, EC2871950_RS02625, WP_001704856.1, WP_000153502.1, WP_000183980.1, WP_001706467.1, 1116032.3.3387_45.peg, 1116032.3.4509_44.peg, EC2871950_RS13825, WP_000789751.1, EC2871950_RS08925, WP_000026117.1, EC2871950_RS17195, EC2871950_RS17185, EC2871950_RS17190, EC2871950_RS15395, WP_000013588.1, EC2871950_RS15730, EC2871950_RS19255, WP_000032691.1, EC2871950_RS09920, EC2871950_RS17620, EC2871950_RS17615, EC2871950_RS17935, WP_024168468.1